One subsystem of Path2Models BMID000000142365, a genome-scale metabolic model of Escherichia coli LF82: 22 reactions and 44 genes.
The model assigns no subsystems; reactions are grouped by the KEGG pathway of their KEGG reaction, so a group may be only a fragment of its pathway. Arrows are two-way because the pipeline did not curate directions.

1. 3-Hydroxypropionyl-CoA hydro-lyase, EC 4.2.1.116, 4.2.1.17
   H2O + acryloyl-CoA(4-) <=> 3-hydroxypropanoyl-CoA(4-)  (intracellular)
   Genes: LF82_0614 or LF82_0619

2. glycerone-phosphate phosphate-lyase (methylglyoxal-forming), EC 4.2.3.3
   methylglyoxal + phosphate <=> glycerone phosphate  (intracellular)
   Genes: LF82_1342 or MetaCyc_GJE3_895_MONOMER

3. Propane-1,2-diol:NAD+ oxidoreductase, EC 1.1.1.77
   H(+) + NADH(2-) + (S)-lactaldehyde <=> propane-1,2-diol + NAD(+)  (intracellular)
   Genes: LF82_0772

4. propane-1,2-diol hydro-lyase, EC 4.2.1.28
   H2O + propanal <=> propane-1,2-diol  (intracellular)
   Genes: LF82_332 or LF82_333 or LF82_334

5. Propane-1,3-diol:NAD+ 1-oxidoreductase, EC 1.1.1.1, 1.1.1.202
   H(+) + NADH(2-) + propanal <=> propan-1-ol + NAD(+)  (intracellular)
   Genes: LF82_344 or MetaCyc_GJE3_624_MONOMER or MetaCyc_GJE3_3050_MONOMER or MetaCyc_GJE3_3646_MONOMER

6. propanal:NAD+ oxidoreductase (CoA-acylating), EC 1.2.1.10, 1.2.1.27
   H(+) + NADH(2-) + propionyl-CoA(4-) <=> CoA + NAD(+) + propanal  (intracellular)
   Genes: LF82_343

7. 2-Hydroxybutyrate:NAD+ oxidoreductase, EC 1.1.1.27
   H(+) + NADH(2-) + 2-oxobutanoate <=> 2-hydroxybutyrate + NAD(+)  (intracellular)
   Genes: LF82_646

8. Acetyl-CoA:carbon-dioxide ligase (ADP-forming), EC 6.4.1.2
   H(+) + malonyl-CoA(5-) + ADP + phosphate <=> acetyl-CoA(4-) + ATP + bicarbonate  (intracellular)
   Genes: LF82_0008 or LF82_0009 or LF82_0010 or LF82_0011

9. Acetyl-CoA:acetyl-CoA C-acetyltransferase, EC 2.3.1.16, 2.3.1.9
   CoA + acetoacetyl-CoA(4-) <=> 2 acetyl-CoA(4-)  (intracellular)
   Genes: LF82_0186 or LF82_3647

10. Acetoacetyl-CoA:acetate CoA-transferase, EC 2.8.3.8
   acetoacetate + acetyl-CoA(4-) <=> acetoacetyl-CoA(4-) + acetate  (intracellular)
   Genes: LF82_0185 or LF82_0188

11. ATP:propanoate phosphotransferase, EC 2.7.2.1, 2.7.2.15
   ATP + propionate <=> propanoyl phosphate + ADP  (intracellular)
   Genes: LF82_2233 or LF82_0017 or MetaCyc_GJE3_3164_MONOMER

12. propanoyl-CoA:phosphate propanoyltransferase, EC 2.3.1.8, 2.3.1.n10
   CoA + propanoyl phosphate <=> propionyl-CoA(4-) + phosphate  (intracellular)
   Genes: LF82_1763 or LF82_339

13. propanoyl-CoA:formate C-propanoyltransferase, EC 2.3.1.54
   formate + propionyl-CoA(4-) <=> CoA + 2-oxobutanoate  (intracellular)
   Genes: LF82_1622 or LF82_1624 or LF82_2234 or LF82_2650

14. Propionyladenylate:CoA propionyltransferase, EC 6.2.1.1, 6.2.1.17
   H(+) + AMP + propionyl-CoA(4-) <=> CoA + propanoyl-AMP(1-)  (intracellular)
   Genes: LF82_1742 or LF82_0030

15. ATP:propanoate adenylyltransferase, EC 2.8.3.1, 6.2.1.1, 6.2.1.17
   H(+) + ATP + propionate <=> diphosphate(3-) + propanoyl-AMP(1-)  (intracellular)
   Genes: LF82_1742 or LF82_0030

16. 2-Hydroxybutane-1,2,3-tricarboxylate hydro-lyase, EC 4.2.1.79
   (2R,3S)-2-methylcitrate <=> (Z)-but-2-ene-1,2,3-tricarboxylate + H2O  (intracellular)
   Genes: LF82_1741

17. (2S,3R)-3-Hydroxybutane-1,2,3-tricarboxylate hydro-lyase, EC 4.2.1.99
   (2S,3R)-3-hydroxybutane-1,2,3-tricarboxylate <=> (Z)-but-2-ene-1,2,3-tricarboxylate + H2O  (intracellular)
   Genes: LF82_0019 or MetaCyc_GJE3_121_MONOMER

18. beta-alanine:2-oxoglutarate aminotransferase, EC 2.6.1.19, 2.6.1.55
   3-oxopropanoate + L-glutamate <=> beta-alanine zwitterion + 2-oxoglutarate  (intracellular)
   Genes: MetaCyc_GJE3_2658_MONOMER

19. Succinate:CoA ligase (ADP-forming), EC 6.2.1.4, 6.2.1.5
   ADP + phosphate + succinyl-CoA(5-) <=> CoA + succinate(2-) + ATP  (intracellular)
   Genes: LF82_2197 or LF82_2198 or LF82_643 or LF82_644

20. (2S,3R)-3-hydroxybutane-1,2,3-tricarboxylate pyruvate-lyase (succinate-forming), EC 4.1.3.30
   pyruvate + succinate(2-) <=> (2S,3R)-3-hydroxybutane-1,2,3-tricarboxylate  (intracellular)
   Genes: LF82_1739 or MetaCyc_GJE3_331_MONOMER

21. Succinate:CoA ligase (GDP-forming), EC 6.2.1.4
   H(+) + CoA + succinate(2-) + GTP <=> GDP(2-) + phosphate + succinyl-CoA(5-)  (intracellular)
   Genes: LF82_2197 or LF82_2198 or LF82_643 or LF82_644

22. (R)-Methylmalonyl-CoA CoA-carbonylmutase, EC 5.4.99.2
   succinyl-CoA(5-) <=> (R)-methylmalonyl-CoA(5-)  (intracellular)
   Genes: LF82_453

Genes: LF82_2197, LF82_2198, LF82_643, LF82_644, LF82_0186, LF82_3647, LF82_453, LF82_0614, LF82_0619, LF82_332, LF82_333, LF82_334, LF82_344, MetaCyc_GJE3_624_MONOMER, MetaCyc_GJE3_3050_MONOMER, MetaCyc_GJE3_3646_MONOMER, LF82_343, LF82_1342, MetaCyc_GJE3_895_MONOMER, LF82_0772, LF82_0008, LF82_0009, LF82_0010, LF82_0011, LF82_1763, LF82_339, LF82_1622, LF82_1624, LF82_2234, LF82_2650, LF82_2233, LF82_0017, MetaCyc_GJE3_3164_MONOMER, LF82_1741, LF82_0019, MetaCyc_GJE3_121_MONOMER, LF82_1742, LF82_0030, LF82_1739, MetaCyc_GJE3_331_MONOMER, LF82_0185, LF82_0188, LF82_646, MetaCyc_GJE3_2658_MONOMER

Subsystem: Propanoate metabolism